A KEGG organism pathway
Organism: Mycoplasma leachii 99/014/6 (Prokaryotes > Bacteria > Mycoplasmatota > Mycoplasma)
Projected from a reference pathway through KEGG orthologs, so not all of it need apply to this organism.

Reactions:
Enzyme N6-(dihydrolipoyl)lysine => Enzyme N6-(lipoyl)lysine. Enzyme N6-(dihydrolipoyl)lysine + NAD+ <=> Enzyme N6-(lipoyl)lysine + NADH + H+ (R07618, EC 1.8.1.4). Catalysed by dihydrolipoyl dehydrogenase: MLEA_002430, pdhD (MLEA_004810).

This pathway is Valine, leucine and isoleucine degradation - Mycoplasma leachii 99/014/6.
KEGG pathway mlh00280
Class: Metabolism > Amino acid metabolism
